Sulfur cycle - Bacillus aerius
KEGG pathway baei01320
Organism: Bacillus aerius (Prokaryotes > Bacteria > Bacilli > Bacillus)
The steps and any description are KEGG's general ones. This genome's genes are matched to them by orthology.
Class: Pathway map

[Assimilatory sulfate reduction, sulfate => H2S (module M00176, complete in this genome)]
1. Sulfate => Adenylyl sulfate. ATP + Sulfate <=> Diphosphate + Adenylyl sulfate (R00529, EC 2.7.7.4). Catalysed by sulfate adenylyltransferase: sat (RE735_12045).
2. Adenylyl sulfate => 3'-Phosphoadenylyl sulfate. ATP + Adenylyl sulfate <=> ADP + 3'-Phosphoadenylyl sulfate (R00509, EC 2.7.1.25). Catalysed by adenylylsulfate kinase: cysC (RE735_12040).
3. 3'-Phosphoadenylyl sulfate => Sulfite. Thioredoxin + 3'-Phosphoadenylyl sulfate <=> Thioredoxin disulfide + Sulfite + Adenosine 3',5'-bisphosphate (R02021, EC 1.8.4.8). Catalysed by phosphoadenosine phosphosulfate reductase: RE735_12055.
4. Sulfite => Hydrogen sulfide. Hydrogen sulfide + 3 NADP+ + 3 H2O <=> Sulfite + 3 NADPH + 3 H+ (R00858, EC 1.8.1.2). Catalysed by sulfite reductase (NADPH) flavoprotein alpha-component: RE735_10755; sulfite reductase (NADPH) hemoprotein beta-component: cysI (RE735_10750).

[Further reactions]
Hydrogen sulfide => L-Cysteine. O-Acetyl-L-serine + Hydrogen sulfide <=> L-Cysteine + Acetate (R00897, EC 2.5.1.47). Catalysed by cysteine synthase: cysK (RE735_00055), cysK (RE735_06165).

[Modules complete in this genome]
Cysteine biosynthesis, serine => cysteine (M00021)
Assimilatory sulfate reduction, sulfate => H2S (M00176)
